# De Novo Triacylglycerol Biosynthesis TG(20:0/19:0/a-15:0) (SMP0105499, PW106540)

Organism: Rattus norvegicus
Category: Metabolite Pathway / Metabolic

## Summary
A triglyceride (TG, triacylglycerol, TAG, or triacylglyceride) is an ester derived from glycerol and three fatty acids. Triglycerides are the main constituents of body fat in humans and other animals, as well as vegetable fat. They are also present in the blood to enable the bidirectional transference of adipose fat and blood glucose from the liver, and are a major component of human skin oils (Wikipedia). De novo biosynthesis of triglycerides is also known as the phosphatidic acid pathway, and it is mainly associated with the liver and adipose tissue. All membrane-localized enzymes are coloured dark green in the image. First, dihydroxyacetone phosphate (or glycerone phosphate) from glycolysis is used by the cytosolic enzyme glycerol-3-phosphate dehydrogenase [NAD(+)] to synthesize sn-glycerol 3-phosphate. Second, the mitochondrial outer membrane enzyme glycerol-3-phosphate acyltransferase esterifies an acyl-group to the sn-1 position of sn-glycerol 3-phosphate to form 1-acyl-sn-glycerol 3-phosphate (lysophosphatidic acid or LPA). The next three steps are localized to the endoplasmic reticulum membrane. The enzyme 1-acyl-sn-glycerol-3-phosphate acyltransferase converts LPA into phosphatidic acid (1,2-diacyl-sn-glycerol 3-phosphate) by esterifying an acyl-group to the sn-2 position of the glycerol backbone. Next, magnesium-dependent phosphatidate phosphatase catalyzes the conversion of phosphatidic acid into diacylglycerol. Last, the enzyme diacylglycerol O-acyltransferase synthesizes triacylglycerol from diacylglycerol and a fatty acyl-CoA.

## Proteins
Glycerol-3-phosphate dehydrogenase [NAD(+)] (Gpd1l, D3ZAP9); Glycerol-3-phosphate acyltransferase 2, mitochondrial (Gpat2, D3ZI76); 1-acylglycerol-3-phosphate O-acyltransferase 1; Lipin 2; Diacylglycerol O-acyltransferase 1 (Dgat1, Q9ERM3)

## Metabolites
Anteisopentadecanoyl-CoA; Coenzyme A; DG(20:0/19:0/0:0); Dihydroxyacetone phosphate; Eicosanoyl-CoA; Glycerol 3-phosphate; Hydrogen Ion; LPA(20:0/0:0); NAD; NADH; Nonadecanoyl-CoA; PA(20:0/19:0); Phosphate; TG(20:0/19:0/a-15:0); Water

## Steps
1. NADH + Dihydroxyacetone phosphate + Hydrogen Ion => NAD + Glycerol 3-phosphate; catalysed by Glycerol-3-phosphate dehydrogenase [NAD(+)], cytoplasmic (Gpd1l)
2. Eicosanoyl-CoA + Glycerol 3-phosphate => Coenzyme A + LPA(20:0/0:0); catalysed by Glycerol-3-phosphate acyltransferase 2, mitochondrial (Gpat2)
3. Transport: LPA(20:0/0:0) [Mitochondrial Outer Membrane] => LPA(20:0/0:0) [Endoplasmic Reticulum Membrane]
4. LPA(20:0/0:0) + Nonadecanoyl-CoA => Coenzyme A + PA(20:0/19:0); catalysed by 1-acylglycerol-3-phosphate O-acyltransferase 1
5. Water + PA(20:0/19:0) => DG(20:0/19:0/0:0) + Phosphate; catalysed by Lipin 2
6. DG(20:0/19:0/0:0) + Anteisopentadecanoyl-CoA => TG(20:0/19:0/a-15:0) + Coenzyme A; catalysed by Diacylglycerol O-acyltransferase (Dgat1)

## Linked pathways
Glycolysis via Dihydroxyacetone phosphate

## References
PMID 15057822, PMID 22673903